Nucleotide excision repair - Pasteurella multocida subsp. multocida 3480
KEGG pathway pul03420
Organism: Pasteurella multocida subsp. multocida 3480 (Prokaryotes > Bacteria > other Gammaproteobacteria > Pasteurella)
The steps and any description are KEGG's general ones. This genome's genes are matched to them by orthology.
Class: Genetic Information Processing > Replication and repair

[Genes]
* NT08PM_0185: transcription-repair coupling factor [K03723; EC 5.6.2.4]
* NT08PM_1456: excinuclease ABC, A subunit [K03701]
* NT08PM_0886: excinuclease ABC, B subunit [K03702]
* NT08PM_0401: excinuclease ABC, C subunit [K03703]
* NT08PM_0903: DNA helicase II [K03657; EC 5.6.2.4]
* NT08PM_0156: DNA polymerase I [K02335; EC 2.7.7.7]
* NT08PM_2053: DNA ligase, NAD-dependent [K01972; EC 6.5.1.2]
